NAD salvage pathway I (PNC VI cycle) in an organism or community that the file does not name
Subsystem of output_orthofinder_from_CFT073 (PaulineGHG/aucomana), a genome-scale metabolic model of an organism or community that the file does not name. It holds 6 reactions and 5 genes.

- NAD+ + H2O → AMP + β-nicotinamide D-ribonucleotide + 2 H+ in the cytosol. NADH pyrophosphatase, encoded by EC042_4363.
- H2O + nicotinamide → ammonium + nicotinate in the cytosol. Pyrazinamidase/nicotinamidase, encoded by EC042_1934.
- nicotinate + ATP + 5-phospho-α-D-ribose 1-diphosphate + H2O → β-nicotinate D-ribonucleotide + diphosphate + ADP + phosphate in the cytosol. Nicotinate phosphoribosyltransferase, encoded by EC042_1022.
- β-nicotinate D-ribonucleotide + ATP + H+ → nicotinate adenine dinucleotide + diphosphate in the cytosol. Nicotinate-nucleotide adenylyltransferase, encoded by EC042_0674.
- ATP + L-glutamine + nicotinate adenine dinucleotide + H2O → H+ + L-glutamate + AMP + diphosphate + NAD+ in the cytosol. NH(3)-dependent NAD(+) synthetase, encoded by EC042_1905.
- nicotinate adenine dinucleotide + ammonium + ATP → H+ + AMP + diphosphate + NAD+ in the cytosol. NH(3)-dependent NAD(+) synthetase, encoded by EC042_1905.

Genes: EC042_1905, EC042_4363, EC042_0674, EC042_1934, EC042_1022